Lipids in Bacillus subtilis subsp. subtilis str. 168
Subsystem of Bacillus subtilis 168 iYO844; starch-helper test configuration (mifne/co-cultivation-metabolic-atlas), a genome-scale metabolic model of Bacillus subtilis subsp. subtilis str. 168. It holds 36 reactions and 35 genes.
The model file names no subsystems; reactions are grouped by the subsystem or pathway that their identifiers have in BiGG, VMH, KEGG or MetaCyc, so a group may be only a fragment of its pathway.

1. Acetyl CoA C acyltransferase  decanoyl CoA (ACACT5r_1), EC 2.3.1.16
   Acetyl-CoA + Decanoyl CoA <-> 3-Oxododecanoyl-CoA + CoA  (cytosol)
   Genes: fadA [BSU32830]
   Rhea 31186, 31184; KEGG R04742; MetaNetX MNXR95200

2. Acetyl CoA C acyltransferase  dodecanoyl CoA (ACACT6r_1)
   Acetyl-CoA + Dodecanoyl CoA n C120CoA <-> 3-Oxotetradecanoyl-CoA + CoA  (cytosol)
   Genes: fadA [BSU32830]
   MetaNetX MNXR95202

3. Acyl CoA dehydrogenase  2 methylbutnoyl CoA (ACOAD20), EC 1.3.99.2
   2 2-Methylbutanoyl-CoA + O2 -> 2 Trans-2-Methylbut-2-enoyl-CoA + 2 H2O  (cytosol)
   Genes: ldeJ [BSU18260] or fadE [BSU32820] or ydbM [BSU04520]
   MetaNetX MNXR95309

4. 3 hydroxyacyl CoA dehydrogenase  acetoacetyl CoA (HACD1_1), EC 1.1.1.35
   Acetoacetyl-CoA + H+ + NADH <-> S 3 Hydroxybutyryl CoA + NAD+  (cytosol)
   Genes: fadN [BSU32840] or mmgB [BSU24160]
   Rhea 30801, 30802; KEGG R01975; MetaNetX MNXR100541

5. 3 hydroxyacyl CoA dehydratase  3 hydroxybutanoyl CoA (ECOAH1_1), EC 4.2.1.150, 4.2.1.17, 4.2.1.55
   S 3 Hydroxybutyryl CoA <-> Crotonoyl-CoA + H2O  (cytosol)
   Genes: ldeF [BSU18220] or fadB [BSU28540]
   Rhea 26559, 26558; KEGG R03026; MetaNetX MNXR97883

6. Enoyl CoA hydratase  bacterial (ECOAH2c), EC 4.2.1.17
   2-Methylprop-2-enoyl-CoA + H2O + H+ <-> S 3 Hydroxyisobutyryl CoA  (cytosol)
   Genes: ldeF [BSU18220] or fadB [BSU28540]
   Rhea 31178, 31177; KEGG R04224; MetaNetX MNXR138263

7. 3 hydroxyacyl CoA dehydratase  3 hydroxydodecanoyl CoA (ECOAH5_1), EC 4.2.1.17, 4.2.1.74
   (S)-3-Hydroxydodecanoyl-CoA <-> H2O + Trans Dodec 2 enoyl CoA  (cytosol)
   Genes: fadB [BSU28540] or ldeF [BSU18220]
   Rhea 31078, 31075; KEGG R04170; MetaNetX MNXR97890

8. Acyl CoA dehydrogenase  dodecanoyl CoA (ACOAD5_1)
   Dodecanoyl CoA n C120CoA + NAD+ <-> H+ + NADH + Trans Dodec 2 enoyl CoA  (cytosol)
   Genes: mmgC [BSU24150] or acdA [BSU37170]
   MetaNetX MNXR95314

9. Di trans poly cis Decaprenyl diphosphateisopentenyl diphosphate undecaprenylcistransferase (IPDPUPT)
   7 Isopentenyl diphosphate + Trans trans cis Geranylgeranyl pyrophosphate -> Di trans poly cis Undecaprenyl diphosphate + 7 Diphosphate  (cytosol)
   Genes: uppS [BSU16530]
   MetaNetX MNXR100875

10. Fatty acid  CoA ligase  Iso C140 (FACOAL140_ISO)
   ATP + CoA + Fatty acid (Iso-C14:0) <-> AMP + Iso C140 CoA + Diphosphate  (cytosol)
   Genes: ldeI [BSU18250] or yhfT [BSU10360] or lcfA [BSU28560] or lcfB [BSU10270]
   MetaNetX MNXR99146

11. 1 acylglycerol 3 phosphate O acyltransferase (AGPATr_BS)
   0.01 1 Acyl sn glycerol 3 phsophate + 0.07 Iso C170 CoA + 0.17 Anteiso C170 CoA + 0.01 Iso C140 CoA + 0.2 Iso C150 CoA + 0.34 Anteiso C150 CoA + 0.05 Iso C160 CoA + 0.1 Palmitoyl-CoA (n-C16:0CoA) + 0.03 Stearyl CoA n C180CoA + 0.03 Tetradecanoyl-CoA (n-C14:0CoA) <-> 0.01 1 2 diacyl sn glycerol 3 phosphate + CoA  (cytosol)
   Genes: plsC [BSU09540]
   MetaNetX MNXR142623

12. Phosphatidic acid phosphatase (PAP_BS)
   0.01 1 2 diacyl sn glycerol 3 phosphate + H2O -> 0.01 1 2 diacylglycerol + Phosphate  (cytosol)
   MetaNetX MNXR143266

13. Diacylglycerol kinase (DAGK_BS)
   0.01 1 2 diacylglycerol + ATP -> 0.01 1 2 diacyl sn glycerol 3 phosphate + ADP + H+  (cytosol)
   Genes: unpK [BSU25310]
   MetaNetX MNXR142719

14. Phosphatidate cytidylyltransferase (PHCYT_BS)
   0.01 1 2 diacyl sn glycerol 3 phosphate + CTP + H+ -> 0.01 CDPdiacylglycerol B subtilis + Diphosphate  (cytosol)
   Genes: cdsA [BSU16540]
   MetaNetX MNXR143280

15. CDPdiacylglycerolsn glycerol 3 phosphate 3 phosphatidyltransferase (CDGPT_BS)
   0.01 CDPdiacylglycerol B subtilis + Glycerol 3-phosphate -> CMP + H+ + 0.01 Phosphatidylglycerophosphate B subtilis  (cytosol)
   Genes: pgsA [BSU16920]
   MetaNetX MNXR142707

16. Phosphatidylglycerophosphate phosphohydrolase (PGPPH_BS)
   H2O + 0.01 Phosphatidylglycerophosphate B subtilis -> 0.01 Phosphatidylglycerol B subtils + Phosphate  (cytosol)
   MetaNetX MNXR143275

17. Cardiolipin synthase (CLPNS2_BS)
   0.02 Phosphatidylglycerol B subtils -> 0.01 Cardiolipin B subtilis + Glycerol  (cytosol)
   Genes: clsB [BSU37190] or clsC [BSU37240] or clsA [BSU36590]
   MetaNetX MNXR142710

18. Lysylphosphatidylglycerol synthesis (LYSLG_BS)
   ATP + L-Lysine + 0.01 Phosphatidylglycerol B subtils -> AMP + H+ + 0.01 Lysylphophatidylglycerol + Diphosphate  (cytosol)
   Genes: BG12900
   MetaNetX MNXR143203

19. CDPdiacylglycerol serine O phosphatidyltransferase (CDPDSP_BS)
   0.01 CDPdiacylglycerol B subtilis + L-Serine -> CMP + H+ + 0.01 Phosphatidylserine B subtilis  (cytosol)
   Genes: pssA [BSU02270]
   MetaNetX MNXR142709

20. Phosphatidylserine decarboxylase (PSDC_BS)
   0.01 Phosphatidylserine B subtilis -> CO2 + 0.01 Phosphatidylethanolamine B subtilis  (cytosol)
   Genes: psd [BSU02290]
   MetaNetX MNXR143322

21. UDP glucosyltransferase  monoglucosyl (UGT1_BS)
   0.01 1 2 diacylglycerol + UDPglucose -> H+ + 0.01 Monoglucosyl 1 2 diacylglycerol + UDP  (cytosol)
   Genes: ugtP [BSU21920]
   MetaNetX MNXR143437

22. UDP glucosyltransferase  triglucosyl (UGT2_BS)
   0.01 1 2 diacylglycerol + 3 UDPglucose -> 3 H+ + 0.01 Triglucosyl 1 2 diacylglycerol + 3 UDP  (cytosol)
   Genes: ugtP [BSU21920]
   MetaNetX MNXR143438

23. UDP glucosyltransferase  diglucosyl (UGT_BS)
   0.01 1 2 diacylglycerol + 2 UDPglucose -> 0.01 Diglucosyl 1 2 diacylglycerol + 2 H+ + 2 UDP  (cytosol)
   Genes: ugtP [BSU21920]
   MetaNetX MNXR143439

24. Glycerol 3 phosphate O acyltransferase (G3POA_BS)
   0.07 Iso C170 CoA + 0.17 Anteiso C170 CoA + 0.01 Iso C140 CoA + 0.2 Iso C150 CoA + 0.34 Anteiso C150 CoA + 0.05 Iso C160 CoA + Glycerol 3-phosphate + 0.1 Palmitoyl-CoA (n-C16:0CoA) + 0.03 Stearyl CoA n C180CoA + 0.03 Tetradecanoyl-CoA (n-C14:0CoA) -> 0.01 1 Acyl sn glycerol 3 phsophate + CoA  (cytosol)
   MetaNetX MNXR143119

25. Fatty acid  CoA ligase  Iso C150 (FACOAL150_ISO)
   ATP + CoA + Fatty acid (Iso-C15:0) <-> AMP + Iso C150 CoA + Diphosphate  (cytosol)
   Genes: yhfT [BSU10360] or ldeI [BSU18250] or lcfA [BSU28560] or lcfB [BSU10270]
   MetaNetX MNXR99151

26. Acyl CoA dehydrogenase  decanoyl CoA (ACOAD4_1), EC 1.3.99.3
   Decanoyl CoA + NAD+ <-> Trans-Dec-2-enoyl-CoA + H+ + NADH  (cytosol)
   Genes: acdA [BSU37170] or mmgC [BSU24150]
   MetaNetX MNXR95312

27. Acyl-CoA dehydrogenase (hexadecanoyl-CoA) (ACOAD7)
   NAD+ + Palmitoyl-CoA (n-C16:0CoA) <-> H+ + Trans-Hexadec-2-enoyl-CoA + NADH  (cytosol)
   Genes: mmgC [BSU24150] or acdA [BSU37170]
   Rhea 46074, 46073; MetaNetX MNXR95316

28. 3 hydroxyacyl CoA dehydrogenase (HACOADr)
   3-Hydroxy-2-methylpropanoate + NAD+ -> H+ + S Methylmalonate semialdehyde + NADH  (cytosol)
   Genes: fadN [BSU32840]
   MetaNetX MNXR100553

29. Fatty acid  CoA ligase  Iso C161 (FACOAL161_ISO)
   ATP + CoA + Fatty acid (Iso-C16:1) <-> AMP + Iso C161 CoA + Diphosphate  (cytosol)
   Genes: lcfA [BSU28560] or ldeI [BSU18250] or lcfB [BSU10270] or yhfT [BSU10360]
   MetaNetX MNXR99157

30. Fatty acid  CoA ligase  Iso C170 (FACOAL170_ISO)
   ATP + CoA + Fatty acid (Iso-C17:0) <-> AMP + Iso C170 CoA + Diphosphate  (cytosol)
   Genes: yhfT [BSU10360] or ldeI [BSU18250] or lcfB [BSU10270] or lcfA [BSU28560]
   MetaNetX MNXR99160

31. Fatty acid  CoA ligase  anteiso C170 (FACOAL170_anteiso)
   ATP + CoA + Fatty acid (Anteiso-C17:0) <-> AMP + Anteiso C170 CoA + Diphosphate  (cytosol)
   Genes: lcfA [BSU28560] or lcfB [BSU10270] or yhfT [BSU10360] or ldeI [BSU18250]
   MetaNetX MNXR99161

32. Fatty acid  CoA ligase  Iso C171 (FACOAL171_ISO)
   ATP + CoA + Fatty acid (Iso-C17:1) <-> AMP + Iso C171 CoA + Diphosphate  (cytosol)
   Genes: lcfB [BSU10270] or yhfT [BSU10360] or ldeI [BSU18250] or lcfA [BSU28560]
   MetaNetX MNXR99162

33. Fatty acid  CoA ligase  anteiso C171 (FACOAL171_anteiso)
   ATP + CoA + Fatty acid (Anteiso-C17:1) <-> AMP + Anteiso C171 CoA + Diphosphate  (cytosol)
   Genes: lcfB [BSU10270] or yhfT [BSU10360] or ldeI [BSU18250] or lcfA [BSU28560]
   MetaNetX MNXR99163

34. Fatty acid  CoA ligase  anteiso C150 (FACOAL150_anteiso)
   ATP + CoA + Fatty acid (Anteiso-C15:0) <-> AMP + Anteiso C150 CoA + Diphosphate  (cytosol)
   Genes: lcfA [BSU28560] or ldeI [BSU18250] or yhfT [BSU10360] or lcfB [BSU10270]
   MetaNetX MNXR99152

35. Fatty acid  CoA ligase  Iso C160 (FACOAL160_ISO)
   ATP + CoA + Fatty acid (iso-C16:0) <-> AMP + Iso C160 CoA + Diphosphate  (cytosol)
   Genes: lcfB [BSU10270] or yhfT [BSU10360] or ldeI [BSU18250] or lcfA [BSU28560]
   MetaNetX MNXR99154

36. B-ketoacyl synthetase (n-C14:0) (KAS2), EC 2.3.1.41
   Acetyl-CoA + 17 H+ + 6 Malonyl CoA + 12 NADPH -> 6 CO2 + 7 CoA + 5 H2O + 12 NADP+ + Tetradecanoate (n-C14:0)  (cytosol)
   Genes: (fabD [BSU15900] and fabF [BSU11340] and fabG [BSU15910] and fabHA [BSU11330] and fabI [BSU11720] and ycsD [BSU04030]) or (fabD [BSU15900] and fabF [BSU11340] and fabG [BSU15910] and fabHB [BSU10170] and fabL [BSU08650] and fabZ [BSU36370])
   MetaNetX MNXR100917

Genes: fadA, ldeJ, fadE, ydbM, plsC, pgsA, pssA, unpK, clsB, clsC, clsA, fadN, mmgB, ldeF, fadB, uppS, BG12900, psd, ugtP, ldeI, yhfT, lcfA, lcfB, acdA, mmgC, fabD, fabF, fabG, fabHA, fabI, ycsD, fabHB, fabL, fabZ, cdsA